One subsystem of (lab-lplawcfs1)-(Lactobacillus_plantarum_WCFS1).seqplus (SystemsBioinformatics/metadraft), a genome-scale metabolic model of Lactiplantibacillus plantarum WCFS1: 7 reactions and 30 genes.
The model file names no subsystems; reactions are grouped by the subsystem or pathway that their identifiers have in BiGG, VMH, KEGG or MetaCyc, so a group may be only a fragment of its pathway.

1. Glucose 6 phosphate isomerase, EC 5.1.3.15, 5.3.1.9
   D Glucose 6 phosphate <-> beta D glucose 6 phosphate  (cytosol)
   Genes: lp_2502PROTEIN_ASSOCIATION: PgiSUBSYSTEM: S_PROTEIN_CLASS: 5.3.1.9

2. ribose 5 phosphate isomerase, EC 5.3.1.6
   alpha D Ribose 5 phosphate <-> D Ribulose 5 phosphate  (cytosol)
   Genes: (lp_0354 or lp_0602)PROTEIN_ASSOCIATION: (RpiA2) or (RpiA1)SUBSYSTEM: S_Pentose_Phosphate_CyclePROTEIN_CLASS: 5.3.1.6

3. ribulose 5 phosphate 3 epimerase, EC 5.1.3.1
   D Ribulose 5 phosphate <-> D Xylulose 5 phosphate  (cytosol)
   Genes: lp_1621PROTEIN_ASSOCIATION: RpeSUBSYSTEM: S_PROTEIN_CLASS: 5.1.3.1

4. phosphoketolase
   Phosphate + D Xylulose 5 phosphate <-> H2O + Acetyl phosphate + Glyceraldehyde 3 phosphate  (cytosol)
   Genes: (lp_2659 and lp_3551)PROTEIN_ASSOCIATION: (Xpk1 and Xpk2)SUBSYSTEM: S_PROTEIN_CLASS: 4.1.2.9

5. transketolase, EC 2.2.1.1
   alpha D Ribose 5 phosphate + D Xylulose 5 phosphate <-> Glyceraldehyde 3 phosphate + Sedoheptulose 7 phosphate  (cytosol)
   Genes: (lp_3538 or lp_1083 or lp_3135)PROTEIN_ASSOCIATION: (Tkt4) or (Tkt2) or (Tkt3)SUBSYSTEM: S_PROTEIN_CLASS: 2.2.1.1

6. transketolase, EC 2.2.1.1
   D Erythrose 4 phosphate + D Xylulose 5 phosphate <-> D Fructose 6 phosphate + Glyceraldehyde 3 phosphate  (cytosol)
   Genes: (lp_3538 or lp_1083 or lp_3135)PROTEIN_ASSOCIATION: (Tkt4) or (Tkt2) or (Tkt3)SUBSYSTEM: S_PROTEIN_CLASS: 2.2.1.1

7. 6 phosphogluconolactonase, EC 3.1.1.31
   H2O + 6 phospho D glucono 1 5 lactone -> H + 6 Phospho D gluconate  (cytosol)
   Genes: lp_2219PROTEIN_ASSOCIATION: PglSUBSYSTEM: S_PROTEIN_CLASS: 3.1.1.31

Genes: lp_2659, lp_3551, PROTEIN_ASSOCIATION:, Xpk1, Xpk2, SUBSYSTEM:, S_PROTEIN_CLASS:, 4.1.2.9, lp_2502PROTEIN_ASSOCIATION:, PgiSUBSYSTEM:, 5.3.1.9, lp_3538, lp_1083, lp_3135, Tkt4, Tkt2, Tkt3, 2.2.1.1, lp_1621PROTEIN_ASSOCIATION:, RpeSUBSYSTEM:, 5.1.3.1, lp_0354, lp_0602, RpiA2, RpiA1, S_Pentose_Phosphate_CyclePROTEIN_CLASS:, 5.3.1.6, lp_2219PROTEIN_ASSOCIATION:, PglSUBSYSTEM:, 3.1.1.31

Subsystem: Pentose phosphate pathway